Amino sugar and nucleotide sugar metabolism in Saccharomyces cerevisiae S288C
Subsystem of Model Exported from COBRA Toolbox (hongzhonglu/yeast_GEM_multi_omics_analysis), a genome-scale metabolic model of Saccharomyces cerevisiae S288C. It holds 7 reactions and 9 genes.

1. chitin synthase (r_0272)
   UDP-N-acetyl-alpha-D-glucosamine → chitin + H+ + UDP  (cytoplasm)
   Genes: CHS3 or CHS2 or CHS1

2. [1,4-(N-Acetyl-beta-D-glucosaminyl)]n glycanohydrolase (r_4331)
   chitin + H2O ⇌ N-Acetyl-D-glucosamine  (cytoplasm)
   Genes: CTS2 or CTS1
   Note: added after new annotation (PR #142)

3. phosphoacetylglucosamine mutase (r_0882)
   N-acetyl-D-glucosamine 6-phosphate ⇌ N-acetyl-alpha-D-glucosamine 1-phosphate  (cytoplasm)
   Genes: PCM1

4. phosphoglucosamine mutase (r_0890)
   alpha-D-glucosamine 1-phosphate ⇌ alpha-D-glucosamine 6-phosphate  (cytoplasm)
   Genes: PCM1

5. glucosamine-6-phosphate deaminase (r_0465)
   alpha-D-glucosamine 6-phosphate + H2O → ammonium + D-fructose 6-phosphate  (cytoplasm)

6. NADH:ferricytochrome-b5 oxidoreductase (r_4196)
   NADH + 2 Ferricytochrome b5 ⇌ H+ + NAD + 2 Ferrocytochrome b5  (cytoplasm)
   Genes: CBR1 or PGA3
   Note: added after new annotation (PR #142)

7. NADH-cytochrome b5 reductase 1 (EC 1.6.2.2) (Microsomal cytochrome b reductase) (P35) (r_4197)
   NADH + 2 Ferricytochrome b5 ⇌ H+ + NAD + 2 Ferrocytochrome b5  (cytoplasm)
   Genes: CBR1 or MCR1 or PGA3
   Note: added after new annotation (PR #142)

Genes: CHS3, CHS2, CHS1, PCM1, CBR1, PGA3, MCR1, CTS2, CTS1